Glutathione metabolism - Enterobacter sp. LU1
KEGG pathway entl00480
Organism: Enterobacter sp. LU1 (Prokaryotes > Bacteria > Enterobacteria > Enterobacter)
Genes are placed on KEGG's reference pathway by orthology. The organism may not use every step.
Only part of this genome's gene assignments is listed here.
Class: Metabolism > Metabolism of other amino acids

Glutathione biosynthesis, glutamate => glutathione (module M00118, complete in this genome)
1) L-Glutamate => gamma-L-Glutamyl-L-cysteine. ATP + L-Glutamate + L-Cysteine <=> ADP + Orthophosphate + gamma-L-Glutamyl-L-cysteine (R00894, EC 6.3.2.2). Catalysed by glutamate---cysteine ligase: gshA (FZF21_15305).
2) gamma-L-Glutamyl-L-cysteine => Glutathione. ATP + gamma-L-Glutamyl-L-cysteine + Glycine <=> ADP + Orthophosphate + Glutathione (R00497, EC 6.3.2.3). Catalysed by glutathione synthase: gshB (FZF21_14070).

Further reactions
* NADPH + Glutathione disulfide => NADP+ + Glutathione. 2 Glutathione + NADP+ <=> Glutathione disulfide + NADPH + H+ (R00115, EC 1.8.1.7). Catalysed by glutathione reductase (NADPH): gorA (FZF21_11355).
* Glutathione => Cys-Gly + L-Glutamate. Glutathione + H2O <=> Cys-Gly + L-Glutamate (R00494, EC 3.4.19.13). Catalysed by gamma-glutamyltranspeptidase / glutathione hydrolase: ggt (FZF21_11730).
* Cys-Gly => Glycine + L-Cysteine. Cys-Gly + H2O <=> L-Cysteine + Glycine (R00899, EC 3.4.11.2, 3.4.11.23, 3.4.13.-). Catalysed by aminopeptidase N: pepN (FZF21_02210); dipeptidase D: pepD (FZF21_05645); PepB aminopeptidase: pepB (FZF21_16585).
* Glutathione + L-Amino acid => (5-L-Glutamyl)-L-amino acid + Cys-Gly. Glutathione + L-Amino acid <=> Cys-Gly + (5-L-Glutamyl)-L-amino acid (R01262, EC 2.3.2.2). Catalysed by gamma-glutamyltranspeptidase / glutathione hydrolase: ggt.
* Spermidine + Glutathione => Glutathionylspermidine. ATP + Glutathione + Spermidine <=> ADP + Orthophosphate + Glutathionylspermidine (R01917, EC 6.3.1.8). Catalysed by glutathionylspermidine amidase/synthetase: gss (FZF21_13830).
* Glutathionylspermidine => Spermidine + Glutathione. Glutathionylspermidine + H2O <=> Glutathione + Spermidine (R01918, EC 3.5.1.78). Catalysed by glutathionylspermidine amidase/synthetase: gss.
* R-S-Glutathione => R-S-Cysteinylglycine + L-Glutamate. R-S-Glutathione + H2O <=> R-S-Cysteinylglycine + L-Glutamate (R03916, EC 2.3.2.2). Catalysed by gamma-glutamyltranspeptidase / glutathione hydrolase: ggt.
* R-S-Cysteinylglycine => S-Substituted L-cysteine + Glycine. R-S-Cysteinylglycine + H2O <=> S-Substituted L-cysteine + Glycine (R04951, EC 3.4.11.2, 3.4.11.23, 3.4.13.-). Catalysed by aminopeptidase N: pepN; dipeptidase D: pepD; PepB aminopeptidase: pepB.
* NADP+ => NADPH. Isocitrate + NADP+ <=> 2-Oxoglutarate + CO2 + NADPH + H+ (R00267, EC 1.1.1.42). Catalysed by isocitrate dehydrogenase: icd (FZF21_01310).
* NADP+ => NADPH. 6-Phospho-D-gluconate + NADP+ <=> D-Ribulose 5-phosphate + CO2 + NADPH + H+ (R01528, EC 1.1.1.44). Catalysed by 6-phosphogluconate dehydrogenase: gndA (FZF21_18490).
* NADP+ => NADPH. beta-D-Glucose 6-phosphate + NADP+ <=> D-Glucono-1,5-lactone 6-phosphate + NADPH + H+ (R02736, EC 1.1.1.363, 1.1.1.49). Catalysed by glucose-6-phosphate 1-dehydrogenase: zwf (FZF21_19395).
* L-Ornithine => Putrescine. L-Ornithine <=> Putrescine + CO2 (R00670, EC 4.1.1.17). Catalysed by ornithine decarboxylase: speF (FZF21_03475).

Modules complete in this genome
* Glutathione biosynthesis, glutamate => glutathione (M00118)
